AGORA2 Staphylococcus aureus subsp aureus TCH70: Fructose and mannose metabolism
Organism: Staphylococcus aureus subsp aureus TCH70
6 reactions and 6 genes.

1. D-Fructose 1-Phosphate D-Glyceraldehyde-3-Phosphate-Lyase (FBA2), EC 4.1.2.13
   D-Fructose 1-phosphate <-> Dihydroxyacetone phosphate + D-Glyceraldehyde  (cytosol)
   Genes: HMPREF0773_RS19190

2. Hexokinase (D-Mannose:ATP) (HEX4), EC 2.7.1.1, 2.7.1.7
   ATP + D-Mannose -> ADP + H+ + D-Mannose 6-phosphate  (cytosol)

3. Mannose-6-Phosphate Isomerase (MAN6PI), EC 5.3.1.8
   D-Mannose 6-phosphate <-> D-Fructose 6-phosphate  (cytosol)
   Genes: HMPREF0773_RS16660 or HMPREF0773_RS19100

4. mannitol-1-phosphate 5-dehydrogenase (M1PD), EC 1.1.1.17
   D-Mannitol 1-phosphate + NAD+ <-> D-Fructose 6-phosphate + H+ + NADH  (cytosol)
   Genes: HMPREF0773_RS19045

5. Phosphomannomutase (PMANM), EC 5.4.2.8
   D-Mannose 1-phosphate <-> D-Mannose 6-phosphate  (cytosol)
   Genes: HMPREF0773_RS17430

6. Hexokinase (D-Fructose:ATP) (HEX7), EC 2.7.1.1, 2.7.1.4
   ATP + D-Fructose -> ADP + D-Fructose 6-phosphate + H+  (cytosol)
   Genes: HMPREF0773_RS19625

Genes: HMPREF0773_RS19190, HMPREF0773_RS19625, HMPREF0773_RS19045, HMPREF0773_RS16660, HMPREF0773_RS19100, HMPREF0773_RS17430